Pathway: Microbial metabolism in diverse environments - Streptococcus sp. KHUD_015
KEGG pathway stku01120
Organism: Streptococcus sp. KHUD_015
Genes are placed on KEGG's reference pathway by orthology. The organism may not use every step.
Only part of this genome's gene assignments is listed here.
Class: Pathway map

[Pentose phosphate pathway, oxidative phase, glucose-6P => ribulose-5P (module M00006, partly present)]
(1) beta-D-Glucose 6-phosphate <=> D-Glucono-1,5-lactone 6-phosphate. Reaction R02736 or R10907.
(2) D-Glucono-1,5-lactone 6-phosphate <=> 6-Phospho-D-gluconate. Reaction R02035.
(3) 6-Phospho-D-gluconate <=> D-Ribulose 5-phosphate. 6-Phospho-D-gluconate + NADP+ <=> D-Ribulose 5-phosphate + CO2 + NADPH + H+ (R01528, EC 1.1.1.44). Catalysed by 6-phosphogluconate dehydrogenase: gndA (ACORHU_01810). Alternatively: 6-Phospho-D-gluconate + NAD+ <=> D-Ribulose 5-phosphate + CO2 + NADH + H+ (R10221, EC 1.1.1.343). Catalysed by 6-phosphogluconate dehydrogenase: gndA.

[Further reactions]
Acetyl-CoA <=> Malonyl-CoA. ATP + Acetyl-CoA + HCO3- <=> ADP + Orthophosphate + Malonyl-CoA (R00742, EC 6.4.1.2). Catalysed by acetyl-CoA carboxylase, biotin carboxylase subunit: accC (ACORHU_01995); acetyl-CoA carboxylase carboxyl transferase subunit beta: accD (ACORHU_02000).
Acetaldehyde <=> Acetyl-CoA. Acetaldehyde + CoA + NAD+ <=> Acetyl-CoA + NADH + H+ (R00228, EC 1.2.1.10). Catalysed by acetaldehyde dehydrogenase / alcohol dehydrogenase: adhE (ACORHU_09225).
Phosphoenolpyruvate <=> Oxaloacetate. Orthophosphate + Oxaloacetate <=> H2O + Phosphoenolpyruvate + CO2 (R00345, EC 4.1.1.31). Catalysed by phosphoenolpyruvate carboxylase: ppc (ACORHU_03755).
2-Oxoglutarate <=> L-Glutamate. L-Glutamate + NADP+ + H2O <=> 2-Oxoglutarate + Ammonia + NADPH + H+ (R00248, EC 1.4.1.4). Catalysed by glutamate dehydrogenase (NADP+): gdhA (ACORHU_06405).
D-Glyceraldehyde 3-phosphate <=> Glycerone phosphate (R01015, EC 5.3.1.1). Catalysed by triosephosphate isomerase (TIM): tpiA (ACORHU_02610).
Acetyl phosphate <=> Acetyl-CoA. Acetyl-CoA + Orthophosphate <=> CoA + Acetyl phosphate (R00230, EC 2.3.1.8). Catalysed by phosphate acetyltransferase: pta (ACORHU_05565).
D-Fructose 6-phosphate <=> D-Fructose 1,6-bisphosphate. ATP + D-Fructose 6-phosphate <=> ADP + D-Fructose 1,6-bisphosphate (R00756, EC 2.7.1.11). Catalysed by 6-phosphofructokinase 1: pfkA (ACORHU_04270).
Pyruvate <=> Phosphoenolpyruvate. ATP + Pyruvate <=> ADP + Phosphoenolpyruvate (R00200, EC 2.7.1.40). Catalysed by pyruvate kinase: pyk (ACORHU_04275).
Pyruvate <=> Acetyl-CoA. Pyruvate + CoA + NAD+ <=> Acetyl-CoA + CO2 + NADH + H+ (R00209, EC 1.2.1.104). Catalysed by dihydrolipoyl dehydrogenase: lpdA (ACORHU_04545).
2-Oxoglutarate <=> Succinyl-CoA. 2-Oxoglutarate + CoA + NAD+ <=> Succinyl-CoA + CO2 + NADH + H+ (R08549, EC 1.2.1.105). Catalysed by dihydrolipoyl dehydrogenase: lpdA.
Ethanol <=> Acetaldehyde. Ethanol + NAD+ <=> Acetaldehyde + NADH + H+ (R00754, EC 1.1.1.1). Catalysed by acetaldehyde dehydrogenase / alcohol dehydrogenase: adhE.
Butanal <=> Butanoyl-CoA. Butanal + CoA + NAD+ <=> Butanoyl-CoA + NADH + H+ (R01172, EC 1.2.1.10). Catalysed by acetaldehyde dehydrogenase / alcohol dehydrogenase: adhE.
2,3,4,5-Tetrahydrodipicolinate <=> (2S,4S)-4-Hydroxy-2,3,4,5-tetrahydrodipicolinate. 2,3,4,5-Tetrahydrodipicolinate + NAD+ + H2O <=> (2S,4S)-4-Hydroxy-2,3,4,5-tetrahydrodipicolinate + NADH + H+ (R04198, EC 1.17.1.8). Catalysed by 4-hydroxy-tetrahydrodipicolinate reductase: dapB (ACORHU_02705).
2,3,4,5-Tetrahydrodipicolinate <=> (2S,4S)-4-Hydroxy-2,3,4,5-tetrahydrodipicolinate. 2,3,4,5-Tetrahydrodipicolinate + NADP+ + H2O <=> (2S,4S)-4-Hydroxy-2,3,4,5-tetrahydrodipicolinate + NADPH + H+ (R04199, EC 1.17.1.8). Catalysed by 4-hydroxy-tetrahydrodipicolinate reductase: dapB.
2,3,4,5-Tetrahydrodipicolinate <=> N-Succinyl-2-L-amino-6-oxoheptanedioate. Succinyl-CoA + 2,3,4,5-Tetrahydrodipicolinate + H2O <=> CoA + N-Succinyl-2-L-amino-6-oxoheptanedioate (R04365, EC 2.3.1.117). Catalysed by 2,3,4,5-tetrahydropyridine-2,6-dicarboxylate N-succinyltransferase: dapD (ACORHU_09545).
trans-3-Chloro-2-propene-1-ol <=> trans-3-Chloroallyl aldehyde. trans-3-Chloro-2-propene-1-ol + NAD+ <=> trans-3-Chloroallyl aldehyde + NADH + H+ (R05233, EC 1.1.1.1). Catalysed by acetaldehyde dehydrogenase / alcohol dehydrogenase: adhE.
cis-3-Chloro-2-propene-1-ol <=> cis-3-Chloroallyl aldehyde. cis-3-Chloro-2-propene-1-ol + NAD+ <=> cis-3-Chloroallyl aldehyde + NADH + H+ (R05234, EC 1.1.1.1). Catalysed by acetaldehyde dehydrogenase / alcohol dehydrogenase: adhE.
1-Hydroxymethylnaphthalene <=> 1-Naphthaldehyde. 1-Hydroxymethylnaphthalene + NAD+ <=> 1-Naphthaldehyde + NADH + H+ (R06917, EC 1.1.1.1). Catalysed by acetaldehyde dehydrogenase / alcohol dehydrogenase: adhE.
(2-Naphthyl)methanol <=> 2-Naphthaldehyde. (2-Naphthyl)methanol + NAD+ <=> 2-Naphthaldehyde + NADH + H+ (R06927, EC 1.1.1.1). Catalysed by acetaldehyde dehydrogenase / alcohol dehydrogenase: adhE.
